One subsystem of AGORA2 Clostridium glycolicum ATCC 14880, a genome-scale metabolic model of Clostridium glycolicum ATCC 14880, version 2.01: 13 reactions and 8 genes.

1. 1,4-beta-D-Glucan glucohydrolase, EC 3.2.1.21
   cellobiose + Water => 2 D-glucose  (cytosol)
   Genes: g.207085.CDS.2845

2. beta-glucosidase (methyl-alpha-D-glucoside), EC 3.2.1.21
   Water + alpha-Methyl-D-glucoside <=> D-glucose + methanol  (cytosol)
   Genes: g.207085.CDS.2845

3. beta-glucosidase, EC 3.2.1.21
   Water + beta-Methylglucoside <=> D-glucose + methanol  (cytosol)
   Genes: g.207085.CDS.2845

4. glycogen synthase (ADPGlc), EC 2.4.1.21
   ADP alpha-D-glucoside(2-) => ADP + Glycogen + proton  (cytosol)
   Genes: g.207085.CDS.3769

5. glycogen phosphorylase
   Glycogen + hydrogenphosphate => D-Glucose 1-phosphate  (cytosol)
   Genes: g.207085.CDS.484 or g.207085.CDS.3589

6. 3 phospho D glyceroyl phosphate alpha D glucose 1 phosphate 6 phosphotransferase
   3-Phospho-D-glyceroyl phosphate + D-Glucose 1-phosphate <=> 3-Phospho-D-glycerate + Alpha-D-Glucose 1,6-bisphosphate  (cytosol)
   Genes: g.207085.CDS.3196

7. Glucose-1-phosphate cytidylyltransferase (EC 2.7.7.33)
   CTP + D-Glucose 1-phosphate + proton <=> CDPglucose + Diphosphate  (cytosol)
   Genes: g.207085.CDS.2470

8. maltose-6-phosphate hydrolase, EC 3.2.1.122
   Water + Maltose 6-phosphate => D-Glucose 6-phosphate + D-glucose  (cytosol)

9. maltose trehalose isomerase, EC 5.4.99.16
   Trehalose <=> Maltose  (cytosol)
   Genes: g.207085.CDS.2787

10. Amylomaltase (maltotriose), EC 2.4.1.25
   Maltose + maltotriose => D-glucose + Maltotetraose  (cytosol)
   Genes: g.207085.CDS.457

11. Amylomaltase (maltotetraose), EC 2.4.1.25
   Maltose + Maltotetraose => D-glucose + maltopentaose  (cytosol)
   Genes: g.207085.CDS.457

12. Amylomaltase (maltopentaose), EC 2.4.1.25
   Maltose + maltopentaose => D-glucose + Maltohexaose  (cytosol)
   Genes: g.207085.CDS.457

13. Amylomaltase (maltohexaose), EC 2.4.1.25
   Maltose + Maltohexaose => D-glucose + maltoheptaose  (cytosol)
   Genes: g.207085.CDS.457

Subsystem: Starch and sucrose metabolism